Unassigned in Streptococcus vestibularis F0396
Subsystem of AGORA2 Streptococcus vestibularis F0396, a genome-scale metabolic model of Streptococcus vestibularis F0396, version 2.01. It holds 4 reactions and 5 genes.

1. Oxaloacetate Decarboxylase, EC 1.1.1.38, 1.1.1.40, 4.1.1.-, 4.1.1.3
   proton + Oxaloacetate → Carbon dioxide + Pyruvate  (cytosol)
   Genes: g.3655.peg.10

2. ATP:(R)-Glycerate 3-Phosphotransferase Ec:2.7.1.31
   ATP + D-glycerate → 3-Phospho-D-glycerate + ADP + proton  (cytosol)
   Genes: (g.3655.peg.592 or g.3655.peg.688) or g.3655.peg.368

3. Isocitrate:NADP+ Oxidoreductase (Decarboxylating) Ec:1.1.1.42
   Isocitrate + Nicotinamide adenine dinucleotide phosphate ⇌ oxalatosuccinate(3-) + proton + Nicotinamide adenine dinucleotide phosphate - reduced  (cytosol)
   Genes: g.3655.peg.1015

4. Oxalosuccinate:NADP+ Oxidoreductase (Decarboxylating) Ec:1.1.1.42
   oxalatosuccinate(3-) + proton → 2-Oxoglutarate + Carbon dioxide  (cytosol)
   Genes: g.3655.peg.1015

Genes: g.3655.peg.10, g.3655.peg.1015, g.3655.peg.592, g.3655.peg.688, g.3655.peg.368